AGORA2 Escherichia coli FRIK1997: Heme synthesis
Organism: Escherichia coli FRIK1997
9 reactions and 11 genes.

1. Ferrochelatase, Cytosol (FCLTc)
   Fe2+ + Protoporphyrin => 2 proton + Protoheme  (cytosol)
   Genes: BC48_RS03470

2. Heme O synthase (HEMEOS), EC 2.5.1.-
   Farnesyl diphosphate + Water + Protoheme => Heme O + Diphosphate  (cytosol)
   Genes: BC48_RS03235

3. glutamate-1-semialdehyde aminotransferase (G1SAT), EC 5.4.3.8
   L-Glutamate 1-semialdehyde <=> 5-Amino-4-oxopentanoate  (cytosol)
   Genes: BC48_RS01490

4. Porphobilinogen Synthase (PPBNGS), EC 4.2.1.24
   2 5-Amino-4-oxopentanoate => 2 Water + proton + Porphobilinogen  (cytosol)
   Genes: BC48_RS02915

5. Hydroxymethylbilane Synthase (HMBS), EC 2.5.1.61, 4.3.1.8
   Water + 4 Porphobilinogen => Hydroxymethylbilane + 4 Ammonium  (cytosol)
   Genes: BC48_RS25845

6. Uroporphyrinogen-Iii Synthase (UPP3S), EC 4.2.1.75
   Hydroxymethylbilane => Water + Uroporphyrinogen III  (cytosol)
   Genes: (WP_000026069.1 or BC48_RS25840) or (WP_001275870.1 or BC48_RS02735)

7. Uroporphyrinogen Decarboxylase (Uroporphyrinogen Iii) (UPPDC1), EC 4.1.1.37
   4 proton + Uroporphyrinogen III => 4 Carbon dioxide + Coproporphyrinogen III  (cytosol)
   Genes: BC48_RS26885

8. Coproporphyrinogen Oxidase (O2 Required) (CPPPGO), EC 1.3.3.3
   Coproporphyrinogen III + 2 proton + O2 => 2 Carbon dioxide + 2 Water + Protoporphyrinogen IX  (cytosol)
   Genes: BC48_RS18230

9. uroporphyrinogen decarboxylase (uroporphyrinogen I) (UPPDC2b), EC 4.1.1.37
   UroporphyrinogenI + 4 proton => 4 Carbon dioxide + Coproporphyrinogen I  (cytosol)
   Genes: BC48_RS26885